RNA polymerase - Chryseobacterium sp. T16E-39
KEGG pathway chry03020
Organism: Chryseobacterium sp. T16E-39 (Prokaryotes > Bacteria > Bacteroidota > Chryseobacterium)
Derived from the reference map by orthology, which does not show that the pathway is active here.
Class: Genetic Information Processing > Transcription

## Genes
rpoB (CEY12_11640): DNA-directed RNA polymerase subunit beta [K03043; EC 2.7.7.6]
rpoC (CEY12_11630): DNA-directed RNA polymerase subunit beta' [K03046; EC 2.7.7.6]
CEY12_16790: DNA-directed RNA polymerase subunit alpha [K03040; EC 2.7.7.6]
